One subsystem of Lactobacillus johnsonii strain An197 (Tjmoutinho/Lactobacillus), a genome-scale metabolic model of Lactobacillus johnsonii: 4 reactions and 2 genes.
The model file names no subsystems; reactions are grouped by the subsystem or pathway that their identifiers have in BiGG, VMH, KEGG or MetaCyc, so a group may be only a fragment of its pathway.

reaction | equation | compartment | EC | gene rule | PMID
Palmitoyl-CoA:retinol O-acyltransferase | Palmitoyl-CoA + Retinol ⇌ CoA + Retinol palmitate | cytosol | 2.3.1.76 | 33959_._305_._peg_._234 | -
Acyl-CoA:retinol O-acyltransferase | Retinol + Acyl-CoA ⇌ CoA + H+ + Retinyl ester | cytosol | 2.3.1.76 | 33959_._305_._peg_._234 | -
Retinol:NAD+ oxidoreductase | NAD + Retinol ⇌ NADH + H+ + Retinal | cytosol | 1.1.1.1, 1.1.1.105 | 33959_._305_._peg_._2 | -
Palmitoyl-CoA:retinol O-acyltransferase | Palmitoyl-CoA + 11-cis-Retinol ⇌ CoA + 11-cis-Retinyl palmitate | cytosol | 2.3.1.76 | 33959_._305_._peg_._234 | -

Subsystem: Retinol metabolism